Pathway: Exopolysaccharide biosynthesis - Escherichia coli K-12 C3026
KEGG pathway ecoc00543
Organism: Escherichia coli K-12 C3026 (Prokaryotes > Bacteria > Enterobacteria > Escherichia)
Projected from a reference pathway through KEGG orthologs, so not all of it need apply to this organism.
Class: Metabolism > Glycan biosynthesis and metabolism

Genes:
* cysE (C3026_19560): serine acetyltransferase [K00640; EC 2.3.1.30]
* C3026_20490: UDP-phosphate N-acetylglucosaminyl 1-phosphate transferase [K02851; EC 2.7.8.33, 2.7.8.35]
* C3026_20545: UDP-N-acetyl-D-mannosaminuronic acid transferase [K02852; EC 2.4.1.180]
* C3026_11540: putative colanic acid biosynthesis glycosyltransferase WcaI [K03208]
* C3026_11525: UDP-glucose lipid carrier transferase [K03606; EC 2.7.8.31]
* C3026_11560: putative colanic acid biosynthesis acetyltransferase WcaF [K03818; EC 2.3.1.-]
* C3026_11580: putative colanic acid biosynthesis acetyltransferase WcaB [K03819; EC 2.3.1.-]
* C3026_06215: poly-beta-1,6-N-acetyl-D-glucosamine synthase [K11936; EC 2.4.1.-]
* pgaD (C3026_06210): biofilm PGA synthesis protein PgaD [K11937]
* C3026_20535: 4-alpha-L-fucosyltransferase [K12582; EC 2.4.1.325]
* C3026_11565: putative colanic acid biosynthesis glycosyltransferase WcaE [K13683; EC 2.4.-.-]
* C3026_11575: putative colanic acid biosynthesis glycosyltransferase WcaC [K13684; EC 2.4.-.-]
* C3026_11510: colanic acid/amylovoran/stewartan biosynthesis glycosyltransferase WcaL/AmsK/CpsK [K16703; EC 2.4.-.-]
* C3026_11515: colanic acid/amylovoran biosynthesis protein WcaK/AmsJ [K16710]
* C3026_11585: putative colanic acid biosynthesis glycosyltransferase WcaA [K25875]
